One subsystem of allWorkspace (diCenzo-Lab/011_2023_Soybean_FBA), a genome-scale metabolic model of an organism or community that the file does not name: 5 reactions and 10 genes.
The model file names no subsystems; reactions are grouped by the subsystem or pathway that their identifiers have in BiGG, VMH, KEGG or MetaCyc, so a group may be only a fragment of its pathway.

- Bacteroid mal L <=> Bacteroid_fum + Bacteroid_h2o in the cytosol. Bacteroid_FUM, encoded by (Bacteroid_blr6519) and Bacteroid_bll5796.
- Bacteroid_fadh2 + Bacteroid_fum <=> Bacteroid_fad + Bacteroid_succ in the cytosol. Bacteroid_SUCD1, encoded by Bacteroid_blr0512 and Bacteroid_blr0513 and Bacteroid_blr0514 and Bacteroid_blr0515.
- Bacteroid_akg + Bacteroid_coa + Bacteroid_nad => Bacteroid_co2 + Bacteroid_nadh + Bacteroid_succoa in the cytosol. Bacteroid_AKGD, encoded by Bacteroid_bll0452 and Bacteroid_bll0451 and (Bacteroid_blr3722).
- Bacteroid_h + Bacteroid_icit + Bacteroid_nadp <=> Bacteroid_nadph + Bacteroid_osucc in the cytosol. Bacteroid_ICITOR, encoded by Bacteroid_blr5747.
- Bacteroid_osucc => Bacteroid_akg + Bacteroid_co2 + Bacteroid_h in the cytosol. Bacteroid_OSUCCCOL, encoded by Bacteroid_blr5747.

Subsystem: bja00020